Fatty acid biosynthesis in Thioalkalivibrio nitratireducens (strain DSM 14787 / UNIQEM 213 / ALEN2)
Subsystem of Path2Models BMID000000142488, a genome-scale metabolic model of Thioalkalivibrio nitratireducens (strain DSM 14787 / UNIQEM 213 / ALEN2). It holds 43 reactions and 14 genes.
The model assigns no subsystems; reactions are grouped by the KEGG pathway of their KEGG reaction, so a group may be only a fragment of its pathway. Arrows are two-way because the pipeline did not curate directions.

- H(+) + NADH(2-) + (2E)-Octadecenoyl-[acp] ⇌ Octadecanoyl-[acyl-carrier protein] + NAD(+) in the intracellular. R07765 (EC 1.3.1.93), encoded by TVNIR_2729.
- H(+) + NADH(2-) + trans-Hexadec-2-enoyl-[acp] ⇌ NAD(+) + palmitoyl-[acyl-carrier protein] in the intracellular. Hexadecanoyl-[acyl-carrier protein]:malonyl-CoA C-acyltransferase(decarboxylating, oxoacyl- and enoyl-reducing) (EC 1.3.1.9, 2.3.1.86), encoded by TVNIR_2729.
- CO(2) + 3-Oxostearoyl-[acp] + holo-[acyl-carrier protein] ⇌ carboxyacetyl-[acyl-carrier protein] + palmitoyl-[acyl-carrier protein] in the intracellular. R07762 (EC 2.3.1.179, 2.3.1.199, 2.3.1.41), encoded by TVNIR_1583.
- H(+) + trans-Hexadec-2-enoyl-[acp] + NADPH ⇌ NADP(+) + palmitoyl-[acyl-carrier protein] in the intracellular. Hexadecanoyl-[acyl-carrier protein:malonyl-CoA C-acyltransferase(decarboxylating, oxoacyl- and enoyl-reducing and thioester-hydrolysing) (EC 1.3.1.10, 2.3.1.85), encoded by TVNIR_2729.
- H(+) + 3-Oxostearoyl-[acp] + NADPH ⇌ 3-Hydroxyoctadecanoyl-[acp] + NADP(+) in the intracellular. R07763 (EC 1.1.1.100), encoded by TVNIR_1581 or TVNIR_2307.
- H2O + (2E)-Octadecenoyl-[acp] ⇌ 3-Hydroxyoctadecanoyl-[acp] in the intracellular. R07764 (EC 4.2.1.134), encoded by TVNIR_1961.
- H(+) + 3-oxopalmitoyl-[acyl-carrier protein] + NADPH ⇌ (3R)-3-Hydroxypalmitoyl-[acyl-carrier protein] + NADP(+) in the intracellular. (3R)-3-Hydroxypalmitoyl-[acyl-carrier-protein]:NADP+ oxidoreductase (EC 1.1.1.100, 2.3.1.85, 2.3.1.86), encoded by TVNIR_1581 or TVNIR_2307.
- H2O + trans-Hexadec-2-enoyl-[acp] ⇌ (3R)-3-Hydroxypalmitoyl-[acyl-carrier protein] in the intracellular. (3R)-3-Hydroxypalmitoyl-[acyl-carrier-protein] hydro-lyase (EC 2.3.1.85, 2.3.1.86, 4.2.1.59, 4.2.1.61), encoded by TVNIR_1961 or TVNIR_2372.
- H(+) + 3-Oxotetradecanoyl-[acp] + NADPH ⇌ (3R)-3-Hydroxytetradecanoyl-[acyl-carrier protein] + NADP(+) in the intracellular. (3R)-3-Hydroxytetradecanoyl-[acyl-carrier-protein]:NADP+ oxidoreductase (EC 1.1.1.100, 2.3.1.85, 2.3.1.86), encoded by TVNIR_1581 or TVNIR_2307.
- H2O + trans-Tetradec-2-enoyl-[acp] ⇌ (3R)-3-Hydroxytetradecanoyl-[acyl-carrier protein] in the intracellular. (3R)-3-Hydroxypalmitoyl-[acyl-carrier-protein] hydro-lyase (EC 2.3.1.85, 2.3.1.86, 4.2.1.59, 4.2.1.61), encoded by TVNIR_1961 or TVNIR_2372.
- H(+) + 3-Oxododecanoyl-[acp] + NADPH ⇌ (R)-3-Hydroxydodecanoyl-[acp] + NADP(+) in the intracellular. (3R)-3-Hydroxydodecanoyl-[acyl-carrier-protein]:NADP+ oxidoreductase (EC 1.1.1.100, 2.3.1.85, 2.3.1.86), encoded by TVNIR_1581 or TVNIR_2307.
- H2O + trans-Dodec-2-enoyl-[acp] ⇌ (R)-3-Hydroxydodecanoyl-[acp] in the intracellular. (3R)-3-Hydroxybutanoyl-[acyl-carrier-protein] hydro-lyase (EC 2.3.1.85, 2.3.1.86, 4.2.1.58, 4.2.1.59, 4.2.1.60, 4.2.1.61), encoded by TVNIR_1961 or TVNIR_2372.
- H(+) + 3-Oxodecanoyl-[acp] + NADPH ⇌ (3R)-3-Hydroxydecanoyl-[acyl-carrier protein] + NADP(+) in the intracellular. (3R)-3-Hydroxydecanoyl-[acyl-carrier-protein]:NADP+ oxidoreductase (EC 1.1.1.100, 2.3.1.85, 2.3.1.86), encoded by TVNIR_1581 or TVNIR_2307.
- H2O + trans-Dec-2-enoyl-[acp] ⇌ (3R)-3-Hydroxydecanoyl-[acyl-carrier protein] in the intracellular. (3R)-3-Hydroxybutanoyl-[acyl-carrier-protein] hydro-lyase (EC 2.3.1.85, 2.3.1.86, 4.2.1.58, 4.2.1.59, 4.2.1.60, 4.2.1.61), encoded by TVNIR_1961 or TVNIR_2372.
- H(+) + 3-Oxooctanoyl-[acp] + NADPH ⇌ (3R)-3-Hydroxyoctanoyl-[acyl-carrier protein] + NADP(+) in the intracellular. (3R)-3-Hydroxyoctanoyl-[acyl-carrier-protein]:NADP+ oxidoreductase (EC 1.1.1.100, 2.3.1.85, 2.3.1.86), encoded by TVNIR_1581 or TVNIR_2307.
- H2O + trans-Oct-2-enoyl-[acp] ⇌ (3R)-3-Hydroxyoctanoyl-[acyl-carrier protein] in the intracellular. (3R)-3-Hydroxybutanoyl-[acyl-carrier-protein] hydro-lyase (EC 2.3.1.85, 2.3.1.86, 4.2.1.58, 4.2.1.59, 4.2.1.61), encoded by TVNIR_1961 or TVNIR_2372.
- H(+) + 3-Oxohexanoyl-[acp] + NADPH ⇌ (R)-3-Hydroxyhexanoyl-[acp] + NADP(+) in the intracellular. (3R)-3-Hydroxyhexanoyl-[acyl-carrier-protein]:NADP+ oxidoreductase (EC 1.1.1.100, 2.3.1.85, 2.3.1.86), encoded by TVNIR_1581 or TVNIR_2307.
- H2O + trans-Hex-2-enoyl-[acp] ⇌ (R)-3-Hydroxyhexanoyl-[acp] in the intracellular. (3R)-3-Hydroxybutanoyl-[acyl-carrier-protein] hydro-lyase (EC 2.3.1.85, 2.3.1.86, 4.2.1.58, 4.2.1.59), encoded by TVNIR_1961 or TVNIR_2372.
- H(+) + acetoacetyl-[acyl-carrier protein] + NADPH ⇌ NADP(+) + (3R)-3-Hydroxybutanoyl-[acyl-carrier protein] in the intracellular. (3R)-3-Hydroxybutanoyl-[acyl-carrier protein]:NADP+ oxidoreductase (EC 1.1.1.100, 2.3.1.85, 2.3.1.86), encoded by TVNIR_1581 or TVNIR_2307.
- H2O + But-2-enoyl-[acyl-carrier protein] ⇌ (3R)-3-Hydroxybutanoyl-[acyl-carrier protein] in the intracellular. (3R)-3-Hydroxybutanoyl-[acyl-carrier-protein] hydro-lyase (EC 4.2.1.58, 4.2.1.59), encoded by TVNIR_1961 or TVNIR_2372.
- H(+) + trans-Tetradec-2-enoyl-[acp] + NADPH ⇌ NADP(+) + myristoyl-[acyl-carrier protein] in the intracellular. Tetradecanoyl-[acyl-carrier protein]:malonyl-CoA C-acyltransferase(decarboxylating, oxoacyl- and enoyl-reducing and thioester-hydrolysing) (EC 1.3.1.10, 2.3.1.85), encoded by TVNIR_2729.
- CO(2) + 3-oxopalmitoyl-[acyl-carrier protein] + holo-[acyl-carrier protein] ⇌ carboxyacetyl-[acyl-carrier protein] + myristoyl-[acyl-carrier protein] in the intracellular. Tetradecanoyl-[acyl-carrier protein]:malonyl-[acyl-carrier-protein] C-acyltransferase (decarboxylating) (EC 2.3.1.179, 2.3.1.180, 2.3.1.41, 2.3.1.85, 2.3.1.86), encoded by TVNIR_1583.
- acetyl-[acyl-carrier protein] + carboxyacetyl-[acyl-carrier protein] ⇌ acetoacetyl-[acyl-carrier protein] + CO(2) + holo-[acyl-carrier protein] in the intracellular. Acyl-[acyl-carrier-protein]:malonyl-[acyl-carrier-protein] C-acyltransferase (decarboxylating) (EC 2.3.1.179, 2.3.1.180, 2.3.1.41, 2.3.1.85, 2.3.1.86), encoded by TVNIR_1375 or TVNIR_1583.
- CoA + acetyl-[acyl-carrier protein] ⇌ acetyl-CoA(4-) + holo-[acyl-carrier protein] in the intracellular. acetyl-CoA:[acyl-carrier-protein] S-acetyltransferase (EC 2.3.1.179, 2.3.1.180, 2.3.1.38, 2.3.1.41, 2.3.1.85, 2.3.1.86), encoded by TVNIR_1375.
- CO(2) + 3-Oxotetradecanoyl-[acp] + holo-[acyl-carrier protein] ⇌ carboxyacetyl-[acyl-carrier protein] + a dodecanoyl-[acp] in the intracellular. dodecanoyl-[acyl-carrier-protein]:malonyl-[acyl-carrier-protein] C-acyltransferase (decarboxylating) (EC 2.3.1.179, 2.3.1.180, 2.3.1.41, 2.3.1.85, 2.3.1.86), encoded by TVNIR_1583.
- H(+) + NADH(2-) + trans-Dodec-2-enoyl-[acp] ⇌ a dodecanoyl-[acp] + NAD(+) in the intracellular. Dodecanoyl-[acyl-carrier protein]:malonyl-CoA C-acyltransferase(decarboxylating, oxoacyl- and enoyl-reducing) (EC 1.3.1.9, 2.3.1.86), encoded by TVNIR_2729.
- H(+) + trans-Dodec-2-enoyl-[acp] + NADPH ⇌ NADP(+) + a dodecanoyl-[acp] in the intracellular. Dodecanoyl-[acyl-carrier protein]: malonyl-CoA C-acyltransferase(decarboxylating, oxoacyl- and enoyl-reducing and thioester-hydrolysing) (EC 1.3.1.10, 2.3.1.85), encoded by TVNIR_2729.
- H(+) + trans-Dec-2-enoyl-[acp] + NADPH ⇌ decanoyl-[acyl-carrier protein] + NADP(+) in the intracellular. Decanoyl-[acyl-carrier protein]:malonyl-CoA C-acyltransferase(decarboxylating, oxoacyl- and enoyl-reducing and thioester-hydrolysing) (EC 1.3.1.10, 2.3.1.85), encoded by TVNIR_2729.
- CO(2) + 3-Oxododecanoyl-[acp] + holo-[acyl-carrier protein] ⇌ decanoyl-[acyl-carrier protein] + carboxyacetyl-[acyl-carrier protein] in the intracellular. Decanoyl-[acyl-carrier protein]:malonyl-[acyl-carrier-protein] C-acyltransferase (decarboxylating) (EC 2.3.1.179, 2.3.1.180, 2.3.1.41, 2.3.1.85, 2.3.1.86), encoded by TVNIR_1583.
- H(+) + NADH(2-) + trans-Dec-2-enoyl-[acp] ⇌ decanoyl-[acyl-carrier protein] + NAD(+) in the intracellular. Decanoyl-[acyl-carrier protein]:malonyl-CoA C-acyltransferase(decarboxylating, oxoacyl- and enoyl-reducing) (EC 1.3.1.9, 2.3.1.86), encoded by TVNIR_2729.
- H(+) + NADH(2-) + trans-Tetradec-2-enoyl-[acp] ⇌ myristoyl-[acyl-carrier protein] + NAD(+) in the intracellular. Tetradecanoyl-[acyl-carrier protein]:malonyl-CoA C-acyltransferase(decarboxylating, oxoacyl- and enoyl-reducing) (EC 1.3.1.9, 2.3.1.86), encoded by TVNIR_2729.
- H(+) + NADH(2-) + trans-Oct-2-enoyl-[acp] ⇌ NAD(+) + octanoyl-[acyl-carrier protein] in the intracellular. Octanoyl-[acyl-carrier protein]:malonyl-CoA C-acyltransferase(decarboxylating, oxoacyl- and enoyl-reducing) (EC 1.3.1.9, 2.3.1.86), encoded by TVNIR_2729.
- H(+) + NADH(2-) + trans-Hex-2-enoyl-[acp] ⇌ Hexanoyl-[acp] + NAD(+) in the intracellular. Hexanoyl-[acyl-carrier protein]:malonyl-CoA C-acyltransferase(decarboxylating, oxoacyl- and enoyl-reducing) (EC 1.3.1.9, 2.3.1.86), encoded by TVNIR_2729.
- CO(2) + 3-Oxooctanoyl-[acp] + holo-[acyl-carrier protein] ⇌ carboxyacetyl-[acyl-carrier protein] + Hexanoyl-[acp] in the intracellular. hexanoyl-[acyl-carrier protein]:malonyl-[acyl-carrier-protein] C-acyltransferase (decarboxylating) (EC 2.3.1.179, 2.3.1.180, 2.3.1.41, 2.3.1.85, 2.3.1.86), encoded by TVNIR_1583.
- H(+) + trans-Hex-2-enoyl-[acp] + NADPH ⇌ Hexanoyl-[acp] + NADP(+) in the intracellular. Hexanoyl-[acyl-carrier protein]:oxoacyl- and enoyl-reducing and thioester-hydrolysing) (EC 1.3.1.10, 2.3.1.85), encoded by TVNIR_2729.
- H(+) + trans-Oct-2-enoyl-[acp] + NADPH ⇌ NADP(+) + octanoyl-[acyl-carrier protein] in the intracellular. Octanoyl-[acyl-carrier protein]:malonyl-CoA C-acyltransferase(decarboxylating, oxoacyl- and enoyl-reducing and thioester-hydrolysing) (EC 1.3.1.10, 2.3.1.85), encoded by TVNIR_2729.
- H(+) + But-2-enoyl-[acyl-carrier protein] + NADPH ⇌ Butyryl-[acp] + NADP(+) in the intracellular. Butyryl-[acyl-carrier protein]:malonyl-CoA C-acyltransferase(decarboxylating, oxoacyl- and enoyl-reducing and thioester-hydrolysing) (EC 1.3.1.10), encoded by TVNIR_2729.
- CO(2) + 3-Oxohexanoyl-[acp] + holo-[acyl-carrier protein] ⇌ carboxyacetyl-[acyl-carrier protein] + Butyryl-[acp] in the intracellular. butyryl-[acyl-carrier protein]:malonyl-[acyl-carrier-protein] C-acyltransferase (decarboxylating) (EC 2.3.1.179, 2.3.1.180, 2.3.1.41, 2.3.1.85, 2.3.1.86), encoded by TVNIR_1583.
- H(+) + NADH(2-) + But-2-enoyl-[acyl-carrier protein] ⇌ Butyryl-[acp] + NAD(+) in the intracellular. Butyryl-[acyl-carrier protein]:malonyl-CoA C-acyltransferase(decarboxylating, oxoacyl- and enoyl-reducing) (EC 1.3.1.9, 2.3.1.86), encoded by TVNIR_2729.
- CO(2) + 3-Oxodecanoyl-[acp] + holo-[acyl-carrier protein] ⇌ carboxyacetyl-[acyl-carrier protein] + octanoyl-[acyl-carrier protein] in the intracellular. Octanoyl-[acyl-carrier protein]:malonyl-[acyl-carrier-protein] C-acyltransferase (decarboxylating) (EC 2.3.1.179, 2.3.1.180, 2.3.1.41, 2.3.1.85, 2.3.1.86), encoded by TVNIR_1583.
- CoA + carboxyacetyl-[acyl-carrier protein] ⇌ malonyl-CoA(5-) + holo-[acyl-carrier protein] in the intracellular. Malonyl-CoA:[acyl-carrier-protein] S-malonyltransferase (EC 2.3.1.0, 2.3.1.39, 2.3.1.85, 2.3.1.86), encoded by TVNIR_1580.
- H(+) + malonyl-CoA(5-) + ADP + phosphate ⇌ acetyl-CoA(4-) + ATP + bicarbonate in the intracellular. Acetyl-CoA:carbon-dioxide ligase (ADP-forming) (EC 6.4.1.2), encoded by TVNIR_0473 or TVNIR_0474 or TVNIR_1222 or TVNIR_1892.
- diphosphate(3-) + AMP + palmitoyl-CoA ⇌ palmitate + CoA + ATP in the intracellular. Palmitate:CoA ligase (AMP-forming) (EC 6.2.1.12, 6.2.1.3), encoded by TVNIR_0881 or TVNIR_1095.

Genes: TVNIR_2729, TVNIR_1961, TVNIR_1583, TVNIR_1581, TVNIR_2307, TVNIR_1375, TVNIR_2372, TVNIR_1580, TVNIR_0881, TVNIR_1095, TVNIR_0473, TVNIR_0474, TVNIR_1222, TVNIR_1892